Vitamin B6 metabolism in Clostridium difficile (strain 630)
Subsystem of Path2Models BMID000000140656, a genome-scale metabolic model of Clostridium difficile (strain 630). It holds 9 reactions and 3 genes.
The model assigns no subsystems; reactions are grouped by the KEGG pathway of their KEGG reaction, so a group may be only a fragment of its pathway. Arrows are two-way because the pipeline did not curate directions.

1. ATP:pyridoxal 5'-phosphotransferase (MNXR4534_i), EC 2.7.1.35
   H(+) + pyridoxamine 5'-phosphate(1-) + ADP <-> ATP + pyridoxaminium(1+)  (intracellular)
   Genes: CD630_13530 or MetaCyc_GJFE_1517_MONOMER
   KEGG R02493

2. pyridoxamine-5'-phosphate phosphohydrolase (MNXR3064_i), EC 3.1.3.74
   H2O + pyridoxamine 5'-phosphate(1-) <-> pyridoxaminium(1+) + phosphate  (intracellular)
   Genes: CD630_13530
   KEGG R02494

3. ATP:pyridoxine 5'-phosphotransferase (MNXR4539_i), EC 2.7.1.-, 2.7.1.35
   H(+) + pyridoxine 5'-phosphate(2-) + ADP <-> ATP + pyridoxine  (intracellular)
   Genes: CD630_13530 or MetaCyc_GJFE_1517_MONOMER
   KEGG R01909

4. pyridoxine-5'-phosphate phosphohydrolase (MNXR4141_i), EC 3.1.3.74
   H2O + pyridoxine 5'-phosphate(2-) <-> pyridoxine + phosphate  (intracellular)
   Genes: CD630_13530
   KEGG R01911

5. O-Phospho-4-hydroxy-L-threonine phospho-lyase (adding water) (MNXR239_i), EC 4.2.3.1
   H2O + 4-(phosphonooxy)-L-threonine <-> 4-hydroxy-L-threonine + phosphate  (intracellular)
   Genes: CD630_21180
   KEGG R05086

6. Pyridoxamine-5'-phosphate:oxygen oxidoreductase (deaminating) (MNXR4532_i), EC 1.4.3.5
   H2O + pyridoxamine 5'-phosphate(1-) + dioxygen <-> NH4(+) + pyridoxal 5'-phosphate + hydrogen peroxide  (intracellular)
   KEGG R00277

7. ATP:pyridoxal 5'-phosphotransferase (MNXR4538_i), EC 2.7.1.35
   H(+) + pyridoxal 5'-phosphate + ADP <-> ATP + pyridoxal  (intracellular)
   Genes: CD630_13530 or MetaCyc_GJFE_1517_MONOMER
   KEGG R00174

8. pyridoxal-5'-phosphate phosphohydrolase (MNXR4543_i), EC 3.1.3.74
   pyridoxal + phosphate <-> pyridoxal 5'-phosphate + H2O  (intracellular)
   Genes: CD630_13530
   KEGG R00173

9. Pyridoxine 5-phosphate:oxygen oxidoreductase (MNXR4138_i), EC 1.4.3.5
   dioxygen + pyridoxine 5'-phosphate(2-) <-> pyridoxal 5'-phosphate + hydrogen peroxide  (intracellular)
   KEGG R00278

Genes: CD630_13530, MetaCyc_GJFE_1517_MONOMER, CD630_21180